Biosynthesis of unsaturated fatty acids in Hyphomicrobium denitrificans (strain ATCC 51888 / DSM 1869 / NCIB 11706 / TK 0415)
Subsystem of Path2Models BMID000000140900, a genome-scale metabolic model of Hyphomicrobium denitrificans (strain ATCC 51888 / DSM 1869 / NCIB 11706 / TK 0415). It holds 11 reactions and 21 genes.
The model assigns no subsystems; reactions are grouped by the KEGG pathway of their KEGG reaction, so a group may be only a fragment of its pathway. Arrows are two-way because the pipeline did not curate directions.

reaction | equation | compartment | EC | gene rule | PMID
R07765 | H(+) + NADH(2-) + (2E)-Octadecenoyl-[acp] ⇌ Octadecanoyl-[acyl-carrier protein] + NAD(+) | intracellular | 1.3.1.93 | Hden_1970 or Hden_2030 or Hden_2051 or Hden_3505 | -
R07764 | H2O + (2E)-Octadecenoyl-[acp] ⇌ 3-Hydroxyoctadecanoyl-[acp] | intracellular | 4.2.1.134 | Hden_0559 or Hden_1908 | -
R07763 | H(+) + 3-Oxostearoyl-[acp] + NADPH ⇌ 3-Hydroxyoctadecanoyl-[acp] + NADP(+) | intracellular | 1.1.1.100 | Hden_0561 or Hden_1711 or Hden_2730 | -
R07759 | H(+) + 3-oxooctadecanoyl-CoA(4-) + NADPH ⇌ 3-hydroxyoctadecanoyl-CoA(4-) + NADP(+) | intracellular | 1.1.1.-, 1.1.1.211, 1.1.1.330 | Hden_0561 or Hden_1711 or Hden_2730 | -
R07762 | CO(2) + 3-Oxostearoyl-[acp] + holo-[acyl-carrier protein] ⇌ carboxyacetyl-[acyl-carrier protein] + palmitoyl-[acyl-carrier protein] | intracellular | 2.3.1.179, 2.3.1.199, 2.3.1.41 | Hden_0554 or Hden_0557 or Hden_0558 or Hden_1709 or Hden_3506 | -
R07951 | H2O + (2E,6Z,9Z,12Z,15Z,18Z)-Tetracosahexa-2,6,9,12,15,18-enoyl-CoA ⇌ (6Z,9Z,12Z,15Z,18Z)-3-Hydroxytetracosapenta-6,9,12,15,18-enoyl-CoA | intracellular | 4.2.1.- | Hden_1403 | -
Stearoyl-CoA hydrolase | H2O + stearoyl-CoA(4-) ⇌ H(+) + CoA + stearate | intracellular | 3.1.2.2, 3.1.2.20 | Hden_3308 or Hden_3260 | -
Palmitoyl-CoA hydrolase | H2O + palmitoyl-CoA ⇌ H(+) + palmitate + CoA | intracellular | 3.1.2.2, 3.1.2.22 | Hden_3308 or Hden_3260 or Hden_1836 | -
R07935 | H2O + (2E,6Z,9Z,12Z,15Z,18Z,21Z)-Tetracosahepta-2,6,9,12,15,18,21-enoyl- CoA ⇌ (6Z,9Z,12Z,15Z,18Z,21Z)-3-Hydroxytetracosahexa-6,9,12,15,18,21- enoyl-CoA | intracellular | 4.2.1.-, 4.2.1.74 | Hden_1403 | -
steroyl-CoA,hydrogen-donor:oxygen oxidoreductase | 2 H(+) + 2 ferrocytochrome b5 + stearoyl-CoA(4-) + dioxygen ⇌ 2 ferricytochrome b5 + 2 H2O + oleoyl-CoA(4-) | intracellular | 1.14.19.1 | MetaCyc_GIWL_739_MONOMER or MetaCyc_GIWL_2381_MONOMER or MetaCyc_GIWL_3189_MONOMER | -
Oleoyl-CoA hydrolase | H2O + oleoyl-CoA(4-) ⇌ H(+) + CoA + oleate | intracellular | 3.1.2.-, 3.1.2.2, 3.1.2.20 | Hden_3308 or Hden_3260 | -